One subsystem of Gut microbiome atlas model msp_0463, a genome-scale metabolic model of [Clostridium] sp. CAG:167 (metagenomic species pangenome msp_0463): 17 reactions.
The model file names no subsystems; reactions are grouped by the subsystem or pathway that their identifiers have in BiGG, VMH, KEGG or MetaCyc, so a group may be only a fragment of its pathway.

1. ATP:L-aspartate 4-phosphotransferase, EC 2.7.2.4
   ATP + L-Aspartate + H+ <-> ADP + 4-Phospho-L-aspartate  (cytosol)

2. L-Aspartate-4-semialdehyde:NADP+ oxidoreductase (phosphorylating), EC 1.2.1.11
   NADP + Phosphate + L-Aspartate4-semialdehyde <-> NADPH + 4-Phospho-L-aspartate  (cytosol)

3. L-O-Phosphoserine phosphohydrolase, EC 3.1.3.3
   H2O + phosphoserine -> Phosphate + L-Serine + H+  (cytosol)

4. L-serine ammonia-lyase, EC 4.2.1.13, 4.3.1.15, 4.3.1.17, 4.3.1.19
   L-Serine -> NH3 + Pyruvate  (cytosol)

5. L-Serine:pyruvate aminotransferase, EC 2.6.1.51
   Pyruvate + L-Serine <-> L-Alanine + Hydroxypyruvate  (cytosol)

6. L-Serine:glyoxylate aminotransferase, EC 2.6.1.45
   Glyoxalate + L-Serine <-> Glycine + Hydroxypyruvate  (cytosol)

7. Glycine:2-oxoglutarate aminotransferase, EC 2.6.1.4
   2-Oxoglutarate + Glycine <-> L-Glutamate + Glyoxalate  (cytosol)

8. 3-Phosphoserine:2-oxoglutarate aminotransferase, EC 2.6.1.52
   2-Oxoglutarate + phosphoserine <-> L-Glutamate + 3-Phosphonooxypyruvate  (cytosol)

9. 3-Phospho-D-glycerate:NAD+ 2-oxidoreductase, EC 1.1.1.95
   NADH + H+ + 3-Phosphonooxypyruvate -> NAD + 3-Phosphoglycerate  (cytosol)

10. 5,10-Methylenetetrahydrofolate:glycine hydroxymethyltransferase, EC 2.1.2.1
   H2O + Glycine + 5-10-Methylenetetrahydrofolate <-> L-Serine + Tetrahydrofolate  (cytosol)

11. L-Serine hydro-lyase (adding indoleglycerol-phosphate), EC 4.2.1.20
   L-Serine + Indoleglycerol phosphate -> H2O + L-Tryptophan + Glyceraldehyde3-phosphate  (cytosol)

12. CDPdiacylglycerol:L-serine 3-O-phosphatidyltransferase, EC 2.7.8.8
   L-Serine + CDP-diacylglycerol -> CMP + H+ + ps_BS  (cytosol)

13. Sarcosine:oxygen oxidoreductase (demethylating), EC 1.5.3.1
   H2O + O2 + Sarcosine -> H2O2 + Glycine + Formaldehyde  (cytosol)

14. L-Cystathionine Lysteine-lyase (deaminating), EC 4.4.1.1
   H2O + Cystathionine <-> NH3 + L-Cysteine + 2-Oxobutyrate  (cytosol)

15. ATP:L-homoserine O-phosphotransferase, EC 2.7.1.39
   ATP + L-Homoserine -> ADP + O-Phospho-L-homoserine  (cytosol)

16. O-Phospho-L-homoserine phospho-lyase (adding water), EC 4.2.3.1, 4.2.99.2
   H2O + O-Phospho-L-homoserine -> Phosphate + H+ + L-Threonine  (cytosol)

17. L-threonine ammonia-lyase, EC 4.3.1.19
   L-Threonine -> NH3 + 2-Oxobutyrate  (cytosol)

Subsystem: Glycine, serine and threonine metabolism